Phenylalanine, tyrosine and tryptophan biosynthesis in an organism or community that the file does not name
Subsystem of bin_45 (hariszaf/microbetag), a genome-scale metabolic model of an organism or community that the file does not name. It holds 7 reactions.
The model file names no subsystems; reactions are grouped by the subsystem or pathway that their identifiers have in BiGG, VMH, KEGG or MetaCyc, so a group may be only a fragment of its pathway.

- H2O + Phosphoenolpyruvate + D-Erythrose4-phosphate -> Phosphate + DAHP in the cytosol. Phosphoenolpyruvate:D-erythrose-4-phosphate C-(1-carboxyvinyl)transferase (phosphate hydrolysing, 2-carboxy-2-oxoethyl-forming) (EC 2.5.1.54, 4.1.2.15), no gene assigned.
- DAHP -> 5-Dehydroquinate + Phosphate in the cytosol. 2-Dehydro-3-deoxy-D-arabino-heptonate 7-phosphate phosphate-lyase (cyclyzing) (EC 4.2.3.4), no gene assigned.
- 5-Dehydroquinate -> H2O + 3-Dehydroshikimate in the cytosol. 3-Dehydroquinate hydro-lyase (EC 4.2.1.10), no gene assigned.
- 3-Dehydroshikimate + NADPH + H+ -> NADP + Shikimate in the cytosol. Shikimate:NADP+ 3-oxidoreductase (EC 1.1.1.25, 1.1.1.282), no gene assigned.
- Shikimate + ATP -> 3-phosphoshikimate + ADP + H+ in the cytosol. ATP:shikimate 3-phosphotransferase (EC 2.7.1.71), no gene assigned.
- Phosphoenolpyruvate + 3-phosphoshikimate -> Phosphate + 5-O--1-Carboxyvinyl-3-phosphoshikimate in the cytosol. Phosphoenolpyruvate:3-phosphoshikimate 5-O-(1-carboxyvinyl)-transferase (EC 2.5.1.19), no gene assigned.
- 5-O--1-Carboxyvinyl-3-phosphoshikimate -> Chorismate + Phosphate in the cytosol. 5-O-(1-Carboxyvinyl)-3-phosphoshikimate phosphate-lyase (chorismate-forming) (EC 4.2.3.5), no gene assigned.